One subsystem of iRJ1321_auto (svooss/iSO1949_N_oceanica-GEM), a genome-scale metabolic model of an organism or community that the file does not name: 6 reactions and 8 genes.

- 2 H+ + Adenosine 5-triphosphate + Selenate → Diphosphate + Adenosine-5-phosphoselenate in the cytoplasm. sulfate adenylyltransferase (EC 2.7.7.4), encoded by Naga_100573g3 or Naga_100161g2 or Naga_100462g3 or Naga_100004g164.
- 5 H+ + 5-Methyltetrahydropteroyltri-L-glutamate + Selenohomocysteine → Tetrahydropteroyltri-L-glutamate + L-Selenomethionine in the mitochondrion. 5-methyltetrahydropteroyltriglutamate---homocysteine s-methyltransferase (EC 2.1.1.14), encoded by Naga_100793g2 or Naga_100011g54.
- H+ + Selenocysteine + Pyridoxine 5-phosphate → L-Alanine + Hydrogen selenide + Pyridoxal 5-phosphate in the cytoplasm. selenocysteine lyase (EC 4.4.1.16), encoded by Naga_100056g24.
- H+ + Selenocysteine + Pyridoxine 5-phosphate → Hydrogen selenide + L-Alanine + Pyridoxal 5-phosphate in the chloroplast. selenocysteine lyase (EC 4.4.1.16), encoded by Naga_100056g24.
- H2O + L-Selenocystathionine → Ammonia + 2 H+ + Pyruvate + Selenohomocysteine in the cytoplasm. cystathionine beta-lyase (EC 4.4.1.8), encoded by Naga_100126g2 or Naga_100573g3.
- H2O + L-Selenocystathionine → 2 H+ + Ammonia + Pyruvate + Selenohomocysteine in the chloroplast. cystathionine beta-lyase (EC 4.4.1.8), encoded by Naga_100126g2 or Naga_100573g3.

Subsystem: Metabolism of other amino acids: Selenocompound metabolism